One subsystem of AGORA2 Pseudomonas fluorescens A506, a genome-scale metabolic model of Pseudomonas fluorescens A506, version 2.01: 346 reactions (part 1 of 2).
Reactions are grouped by the subsystem they have in other AGORA2 strains.

1. 1,5-Diaminopentane diffusion extracellular to periplasm
   1,5-Diaminopentane [extracellular] ⇌ 1,5-Diaminopentane [periplasm]

2. 1,5-Diaminopentane (cadaverine) export, periplasmatic
   1,5-Diaminopentane [cytoplasm] → 1,5-Diaminopentane [periplasm]

3. meso-2,6-Diaminoheptanedioate diffusion extracellular to periplasm
   meso-2,6-Diaminoheptanedioate [extracellular] ⇌ meso-2,6-Diaminoheptanedioate [periplasm]

4. meso-2,6-Diaminoheptanedioate transport via proton symport, reversible, periplasmatic
   meso-2,6-Diaminoheptanedioate [periplasm] + H+ [periplasm] ⇌ meso-2,6-Diaminoheptanedioate [cytoplasm] + H+ [cytoplasm]

5. 2-Hydroxyphenylacetate diffusion extracellular to periplasm
   2-Hydroxyphenylacetate [extracellular] ⇌ 2-Hydroxyphenylacetate [periplasm]

6. 2-Hydroxyphenylacetate transport in via proton symport reversible, periplasmatic
   2-Hydroxyphenylacetate [periplasm] + H+ [periplasm] ⇌ 2-Hydroxyphenylacetate [cytoplasm] + H+ [cytoplasm]

7. (3,4-dihydroxyphenyl)acetate diffusion extracellular to periplasm
   (3,4-dihydroxyphenyl)acetate [extracellular] ⇌ (3,4-dihydroxyphenyl)acetate [periplasm]

8. (3,4-dihydroxyphenyl)acetate transport in via proton symport reversible, periplasmatic
   (3,4-dihydroxyphenyl)acetate [periplasm] + H+ [periplasm] ⇌ (3,4-dihydroxyphenyl)acetate [cytoplasm] + H+ [cytoplasm]

9. 4-Aminobutanoate diffusion extracellular to periplasm
   4-Aminobutanoate [extracellular] ⇌ 4-Aminobutanoate [periplasm]

10. Transport of 4-Aminobutyrate  via Proton Symport, Reversible, periplasmatic
   4-Aminobutanoate [periplasm] + H+ [periplasm] ⇌ 4-Aminobutanoate [cytoplasm] + H+ [cytoplasm]

11. 4-Aminobenzoate diffusion extracellular to periplasm
   4-Aminobenzoate [extracellular] ⇌ 4-Aminobenzoate [periplasm]

12. 5-Fluorouracil diffusion extracellular to periplasm
   5-Fluorouracil [extracellular] ⇌ 5-Fluorouracil [periplasm]

13. 5-Fluorouracil transport via Faciliated Diffusion, periplasmatic
   5-Fluorouracil [periplasm] ⇌ 5-Fluorouracil [cytoplasm]

14. acetoacetate diffusion extracellular to periplasm
   Acetoacetate [extracellular] ⇌ Acetoacetate [periplasm]

15. Acetoacetate Transport via Proton Symport, periplasmatic
   Acetoacetate [periplasm] + H+ [periplasm] ⇌ Acetoacetate [cytoplasm] + H+ [cytoplasm]

16. N-acetyl-D-glucosamine diffusion extracellular to periplasm
   N-acetyl-D-glucosamine [extracellular] ⇌ N-acetyl-D-glucosamine [periplasm]

17. N-Acetyl-D-glucosamine transport via PEP:Pyr PTS, periplasmatic
   N-acetyl-D-glucosamine [periplasm] + Phosphoenolpyruvate [cytoplasm] → N-acetyl-D-glucosamine 6-phosphate(2-) [cytoplasm] + Pyruvate [cytoplasm]

18. Transport of Pyruvate Reversible via Proton Symport, periplasmatic
   H+ [periplasm] + Pyruvate [periplasm] ⇌ H+ [cytoplasm] + Pyruvate [cytoplasm]

19. acetate diffusion extracellular to periplasm
   Acetate [extracellular] ⇌ Acetate [periplasm]

20. acetate transporter, periplasmatic
   Acetate [periplasm] ⇌ Acetate [cytoplasm]

21. Adenine diffusion extracellular to periplasm
   Adenine [extracellular] ⇌ Adenine [periplasm]

22. Adenosylcobalamin diffusion extracellular to periplasm
   Adenosylcobalamin [extracellular] ⇌ Adenosylcobalamin [periplasm]

23. Adenosylcobalamin transport via ABC system, periplasmatic
   Adenosylcobalamin [periplasm] + ATP [cytoplasm] + H2O [cytoplasm] → Adenosylcobalamin [cytoplasm] + ADP [cytoplasm] + H+ [cytoplasm] + phosphate [cytoplasm]

24. 2-Oxoglutarate diffusion extracellular to periplasm
   2-Oxoglutarate [extracellular] ⇌ 2-Oxoglutarate [periplasm]

25. 2-oxoglutarate reversible transport via symport, periplasmatic
   2-Oxoglutarate [periplasm] + H+ [periplasm] ⇌ 2-Oxoglutarate [cytoplasm] + H+ [cytoplasm]

26. L-alanyl-L-aspartate diffusion extracellular to periplasm
   L-alanyl-L-aspartate [extracellular] ⇌ L-alanyl-L-aspartate [periplasm]

27. L-alanyl-L-aspartate transport via ABC system, periplasmatic
   L-alanyl-L-aspartate [periplasm] + ATP [cytoplasm] + H2O [cytoplasm] → ADP [cytoplasm] + L-alanyl-L-aspartate [cytoplasm] + H+ [cytoplasm] + phosphate [cytoplasm]

28. L-alanyl-L-glutamine diffusion extracellular to periplasm
   L-alanyl-L-glutamine [extracellular] ⇌ L-alanyl-L-glutamine [periplasm]

29. L-alanyl-L-glutamine transport via ABC system, periplasmatic
   L-alanyl-L-glutamine [periplasm] + ATP [cytoplasm] + H2O [cytoplasm] → ADP [cytoplasm] + L-alanyl-L-glutamine [cytoplasm] + H+ [cytoplasm] + phosphate [cytoplasm]

30. L-alanyl-L-glutamate diffusion extracellular to periplasm
   L-alanyl-L-glutamate [extracellular] ⇌ L-alanyl-L-glutamate [periplasm]

31. L-alanyl-L-glutamate transport via ABC system, periplasmatic
   L-alanyl-L-glutamate [periplasm] + ATP [cytoplasm] + H2O [cytoplasm] → ADP [cytoplasm] + L-alanyl-L-glutamate [cytoplasm] + H+ [cytoplasm] + phosphate [cytoplasm]

32. L-alanylglycine diffusion extracellular to periplasm
   L-alanylglycine [extracellular] ⇌ L-alanylglycine [periplasm]

33. L-alanylglycine transport via ABC system, periplasmatic
   L-alanylglycine [periplasm] + ATP [cytoplasm] + H2O [cytoplasm] → ADP [cytoplasm] + L-alanylglycine [cytoplasm] + H+ [cytoplasm] + phosphate [cytoplasm]

34. L-alanyl-L-histidine diffusion extracellular to periplasm
   L-alanyl-L-histidine [extracellular] ⇌ L-alanyl-L-histidine [periplasm]

35. L-alanyl-L-histidine transport via ABC system, periplasmatic
   L-alanyl-L-histidine [periplasm] + ATP [cytoplasm] + H2O [cytoplasm] → ADP [cytoplasm] + L-alanyl-L-histidine [cytoplasm] + H+ [cytoplasm] + phosphate [cytoplasm]

36. L-alanyl-L-leucine diffusion extracellular to periplasm
   L-alanyl-L-leucine [extracellular] ⇌ L-alanyl-L-leucine [periplasm]

37. L-alanyl-L-leucine transport via ABC system, periplasmatic
   L-alanyl-L-leucine [periplasm] + ATP [cytoplasm] + H2O [cytoplasm] → ADP [cytoplasm] + L-alanyl-L-leucine [cytoplasm] + H+ [cytoplasm] + phosphate [cytoplasm]

38. L-alanyl-L-threonine diffusion extracellular to periplasm
   L-alanyl-L-threonine [extracellular] ⇌ L-alanyl-L-threonine [periplasm]

39. L-alanyl-L-threonine transport via ABC system, periplasmatic
   L-alanyl-L-threonine [periplasm] + ATP [cytoplasm] + H2O [cytoplasm] → ADP [cytoplasm] + L-alanyl-L-threonine [cytoplasm] + H+ [cytoplasm] + phosphate [cytoplasm]

40. D-alanine diffusion extracellular to periplasm
   D-alanine [extracellular] ⇌ D-alanine [periplasm]

41. D-Alanine Transport via Proton Symport, periplasmatic
   D-alanine [periplasm] + H+ [periplasm] ⇌ D-alanine [cytoplasm] + H+ [cytoplasm]

42. L-alanine diffusion extracellular to periplasm
   L-alanine [extracellular] ⇌ L-alanine [periplasm]

43. L-Alanine Reversible Transport via Proton Symport, periplasmatic
   L-alanine [periplasm] + H+ [periplasm] ⇌ L-alanine [cytoplasm] + H+ [cytoplasm]

44. L-arabinose diffusion extracellular to periplasm
   L-arabinose [extracellular] ⇌ L-arabinose [periplasm]

45. L-arabinose transport via ABC system, periplasmatic, EC 3.6.3.17
   L-arabinose [periplasm] + ATP [cytoplasm] + H2O [cytoplasm] → ADP [cytoplasm] + L-arabinose [cytoplasm] + H+ [cytoplasm] + phosphate [cytoplasm]

46. Arbutin diffusion extracellular to periplasm
   Arbutin [extracellular] ⇌ Arbutin [periplasm]

47. arbutin transport via PEP:Pyr PTS, periplasmatic
   Arbutin [periplasm] + Phosphoenolpyruvate [cytoplasm] → Arbutin 6-phosphate [cytoplasm] + Pyruvate [cytoplasm]

48. L-arginine diffusion extracellular to periplasm
   L-arginine [extracellular] ⇌ L-arginine [periplasm]

49. L-arginine transport via ABC system, periplasmatic, EC 3.6.3.21
   L-arginine [periplasm] + ATP [cytoplasm] + H2O [cytoplasm] → ADP [cytoplasm] + L-arginine [cytoplasm] + H+ [cytoplasm] + phosphate [cytoplasm]

50. Y+Lat2 Utilized Transport, periplasmatic
   L-arginine [periplasm] + Ornithine [cytoplasm] ⇌ L-arginine [cytoplasm] + Ornithine [periplasm]

51. ornithine transport via ABC system, periplasmatic, EC 3.6.3.21
   ATP [cytoplasm] + H2O [cytoplasm] + Ornithine [periplasm] → ADP [cytoplasm] + H+ [cytoplasm] + Ornithine [cytoplasm] + phosphate [cytoplasm]

52. orntithine reversible transport in via proton symport, periplasmatic
   H+ [periplasm] + Ornithine [periplasm] ⇌ H+ [cytoplasm] + Ornithine [cytoplasm]

53. Ornithine diffusion extracellular to periplasm
   Ornithine [extracellular] ⇌ Ornithine [periplasm]

54. L-asparagine diffusion extracellular to periplasm
   L-asparagine [extracellular] ⇌ L-asparagine [periplasm]

55. L-asparagine reversible transport via proton symport, periplasmatic
   L-asparagine [periplasm] + H+ [periplasm] ⇌ L-asparagine [cytoplasm] + H+ [cytoplasm]

56. arsenite diffusion extracellular to periplasm
   arsenite [extracellular] ⇌ arsenite [periplasm]

57. arsenite transport via diffusion, periplasmatic
   arsenite [periplasm] ⇌ arsenite [cytoplasm]

58. arsenate diffusion extracellular to periplasm
   arsenate [extracellular] ⇌ arsenate [periplasm]

59. Arsenate transport via permease, periplasmatic
   arsenate [periplasm] ⇌ arsenate [cytoplasm]

60. L-aspartate diffusion extracellular to periplasm
   L-aspartate [extracellular] ⇌ L-aspartate [periplasm]

61. L-aspartate transport via ABC system, periplasmatic, EC 3.6.3.21
   L-aspartate [periplasm] + ATP [cytoplasm] + H2O [cytoplasm] → ADP [cytoplasm] + L-aspartate [cytoplasm] + H+ [cytoplasm] + phosphate [cytoplasm]

62. L-aspartate reversible transport via proton symport, periplasmatic
   L-aspartate [periplasm] + H+ [periplasm] ⇌ L-aspartate [cytoplasm] + H+ [cytoplasm]

63. Aspartate transport via proton symport (2 H) irreversible, periplasmatic
   L-aspartate [periplasm] + 2 H+ [periplasm] → L-aspartate [cytoplasm] + 2 H+ [cytoplasm]

64. (R)-3-hydroxybutyrate diffusion extracellular to periplasm
   (R)-3-hydroxybutyrate [extracellular] ⇌ (R)-3-hydroxybutyrate [periplasm]

65. Transport of (R)-3-hydroxybutanoate [extraorganism-cytosol](passive), periplasmatic
   (R)-3-hydroxybutyrate [periplasm] ⇌ (R)-3-hydroxybutyrate [cytoplasm]

66. butanesulfonate diffusion extracellular to periplasm
   butanesulfonate [extracellular] ⇌ butanesulfonate [periplasm]

67. butanesulfonate transport via ABC system, periplasmatic
   ATP [cytoplasm] + butanesulfonate [periplasm] + H2O [cytoplasm] → ADP [cytoplasm] + butanesulfonate [cytoplasm] + H+ [cytoplasm] + phosphate [cytoplasm]

68. butyrate diffusion extracellular to periplasm
   Butyrate [extracellular] ⇌ Butyrate [periplasm]

69. Butyrate Transport via Proton Symport, Reversible, periplasmatic
   Butyrate [periplasm] + H+ [periplasm] ⇌ Butyrate [cytoplasm] + H+ [cytoplasm]

70. Benzamide transport via proton symport, periplasm
   Benzamide [periplasm] + H+ [periplasm] ⇌ Benzamide [cytoplasm] + H+ [cytoplasm]

71. beta-glucuronidase reaction product export Benzoate, periplasmatic
   benzoate [cytoplasm] → benzoate [periplasm]

72. benzoate diffusion extracellular to periplasm
   benzoate [extracellular] ⇌ benzoate [periplasm]

73. calcium(2+) diffusion extracellular to periplasm, EC 3.6.3.8
   calcium(2+) [extracellular] ⇌ calcium(2+) [periplasm]

74. Calcium transport via proton antiport, irreversible, periplasmatic
   calcium(2+) [periplasm] + H+ [cytoplasm] → calcium(2+) [cytoplasm] + H+ [periplasm]

75. Cob(I)alamin diffusion extracellular to periplasm
   Cob(I)alamin [extracellular] ⇌ Cob(I)alamin [periplasm]

76. Cob(1)alamin transport via ABC system, periplasmatic, EC 3.6.3.33
   ATP [cytoplasm] + Cob(I)alamin [periplasm] + H2O [cytoplasm] → ADP [cytoplasm] + Cob(I)alamin [cytoplasm] + H+ [cytoplasm] + phosphate [cytoplasm]

77. Cob(II)alamin diffusion extracellular to periplasm
   Cob(II)alamin [extracellular] ⇌ Cob(II)alamin [periplasm]

78. Cob(II)alamin transport via ABC system, periplasmatic
   ATP [cytoplasm] + Cob(II)alamin [periplasm] + H2O [cytoplasm] → ADP [cytoplasm] + Cob(II)alamin [cytoplasm] + H+ [cytoplasm] + phosphate [cytoplasm]

79. cadmium transport out via ABC system, periplasmatic
   ATP [cytoplasm] + Cadmium [cytoplasm] + H2O [cytoplasm] → ADP [cytoplasm] + Cadmium [periplasm] + H+ [cytoplasm] + phosphate [cytoplasm]

80. cadmium transport out via antiport, reversible, periplasmatic
   Cadmium [cytoplasm] + H+ [periplasm] + potassium [periplasm] ⇌ Cadmium [periplasm] + H+ [cytoplasm] + potassium [cytoplasm]

81. Cadmium diffusion extracellular to periplasm
   Cadmium [extracellular] ⇌ Cadmium [periplasm]

82. potassium transport via uniport reversible (facilitated diffusion), periplasmatic
   potassium [periplasm] ⇌ potassium [cytoplasm]

83. potassium proton antiporter irreversible, periplasmatic
   H+ [periplasm] + potassium [cytoplasm] → H+ [cytoplasm] + potassium [periplasm]

84. potassium diffusion extracellular to periplasm
   potassium [extracellular] ⇌ potassium [periplasm]

85. ZN2t4, periplasmatic
   H+ [periplasm] + potassium [periplasm] + Zinc [cytoplasm] ⇌ H+ [cytoplasm] + potassium [cytoplasm] + Zinc [periplasm]

86. Zinc diffusion extracellular to periplasm
   Zinc [extracellular] ⇌ Zinc [periplasm]

87. zinc transport via ABC system, periplasmatic, EC 3.6.3.5
   ATP [cytoplasm] + H2O [cytoplasm] + Zinc [periplasm] → ADP [cytoplasm] + H+ [cytoplasm] + phosphate [cytoplasm] + Zinc [cytoplasm]

88. L-cysteinylglycine diffusion extracellular to periplasm
   L-cysteinylglycine [extracellular] ⇌ L-cysteinylglycine [periplasm]

89. L-cysteinylglycine transport via ABC system, periplasmatic
   ATP [cytoplasm] + L-cysteinylglycine [periplasm] + H2O [cytoplasm] → ADP [cytoplasm] + L-cysteinylglycine [cytoplasm] + H+ [cytoplasm] + phosphate [cytoplasm]

90. Choline diffusion extracellular to periplasm
   Choline [extracellular] ⇌ Choline [periplasm]

91. choline transport via proton symport, reversible, periplasmatic
   Choline [periplasm] + H+ [periplasm] ⇌ Choline [cytoplasm] + H+ [cytoplasm]

92. Citrate diffusion extracellular to periplasm
   Citrate [extracellular] ⇌ Citrate [periplasm]

93. citrate transport in via proton symport, periplasmatic
   Citrate [periplasm] + H+ [periplasm] → Citrate [cytoplasm] + H+ [cytoplasm]

94. iron (III) dicitrate transport via ABC system, periplasmatic
   ATP [cytoplasm] + 2 Citrate [periplasm] + Fe3+ [periplasm] + H2O [cytoplasm] → ADP [cytoplasm] + 2 Citrate [cytoplasm] + Fe3+ [cytoplasm] + H+ [cytoplasm] + phosphate [cytoplasm]

95. Chloride diffusion extracellular to periplasm
   Chloride [extracellular] ⇌ Chloride [periplasm]

96. Major Facilitator(MFS) TCDB:2.A.1.14.6, periplasmatic
   Chloride [periplasm] ⇌ Chloride [cytoplasm]

97. carbon dioxide diffusion extracellular to periplasm
   CO2 [extracellular] ⇌ CO2 [periplasm]

98. CO2 Transporter via Diffusion, periplasmatic
   CO2 [periplasm] ⇌ CO2 [cytoplasm]

99. Co2+ diffusion extracellular to periplasm
   Co2+ [extracellular] ⇌ Co2+ [periplasm]

100. cobalt transport in/out via permease (no H+), periplasmatic
   Co2+ [cytoplasm] ⇌ Co2+ [periplasm]

101. cytosine diffusion extracellular to periplasm
   cytosine [extracellular] ⇌ cytosine [periplasm]

102. cytosine transport in via proton symport, periplasmatic
   cytosine [periplasm] + H+ [periplasm] → cytosine [cytoplasm] + H+ [cytoplasm]

103. Cu2+ diffusion extracellular to periplasm
   Cu2+ [extracellular] ⇌ Cu2+ [periplasm]

104. Copper transport via ABC system, periplasmatic
   ATP [cytoplasm] + Cu2+ [periplasm] + H2O [cytoplasm] → ADP [cytoplasm] + Cu2+ [cytoplasm] + H+ [cytoplasm] + phosphate [cytoplasm]

105. Copper export via ATPase, periplasmatic
   ATP [cytoplasm] + Cu2+ [cytoplasm] + H2O [cytoplasm] → ADP [cytoplasm] + Cu2+ [periplasm] + H+ [cytoplasm] + phosphate [cytoplasm]

106. 2-deoxyadenosine diffusion extracellular to periplasm
   2-deoxyadenosine [extracellular] ⇌ 2-deoxyadenosine [periplasm]

107. deoxyadenosine transport in via proton symport reversible, periplasmatic
   2-deoxyadenosine [periplasm] + H+ [periplasm] ⇌ 2-deoxyadenosine [cytoplasm] + H+ [cytoplasm]

108. 5,6-Dihydro-5-fluorouracil diffusion extracellular to periplasm
   5,6-Dihydro-5-fluorouracil [extracellular] ⇌ 5,6-Dihydro-5-fluorouracil [periplasm]

109. 5,6-Dihydro 5-Fluoro Uracil Transport via Faciliated Diffusion, periplasmatic
   5,6-Dihydro-5-fluorouracil [periplasm] ⇌ 5,6-Dihydro-5-fluorouracil [cytoplasm]

110. 2-deoxy-D-ribose diffusion extracellular to periplasm
   2-deoxy-D-ribose [extracellular] ⇌ 2-deoxy-D-ribose [periplasm]

111. Deoxyribose transport via ABC system, periplasmatic
   ATP [cytoplasm] + 2-deoxy-D-ribose [periplasm] + H2O [cytoplasm] → ADP [cytoplasm] + 2-deoxy-D-ribose [cytoplasm] + H+ [cytoplasm] + phosphate [cytoplasm]

112. etha[c] diffusion extracellular to periplasm
   Ethanolamine [extracellular] ⇌ Ethanolamine [periplasm]

113. Ethanolamine transport in via proton symport, periplasmatic
   Ethanolamine [periplasm] + H+ [periplasm] → Ethanolamine [cytoplasm] + H+ [cytoplasm]

114. ethanesulfonate diffusion extracellular to periplasm
   ethanesulfonate [extracellular] ⇌ ethanesulfonate [periplasm]

115. ethanesulfonate transport via ABC system, periplasmatic
   ATP [cytoplasm] + ethanesulfonate [periplasm] + H2O [cytoplasm] → ADP [cytoplasm] + ethanesulfonate [cytoplasm] + H+ [cytoplasm] + phosphate [cytoplasm]

116. 5-Fluorocytosine diffusion extracellular to periplasm
   5-Fluorocytosine [extracellular] ⇌ 5-Fluorocytosine [periplasm]

117. 5-fluorocytosine transport via Faciliated Diffusion, periplasmatic
   5-Fluorocytosine [periplasm] ⇌ 5-Fluorocytosine [cytoplasm]

118. Fe2+ diffusion extracellular to periplasm
   Fe2+ [extracellular] ⇌ Fe2+ [periplasm]

119. iron (II) transport via ABC system, periplasmatic
   ATP [cytoplasm] + Fe2+ [periplasm] + H2O [cytoplasm] → ADP [cytoplasm] + Fe2+ [cytoplasm] + H+ [cytoplasm] + phosphate [cytoplasm]

120. Fe3+ diffusion extracellular to periplasm
   Fe3+ [extracellular] ⇌ Fe3+ [periplasm]

121. iron (III) transport via ABC system, periplasmatic, EC 3.6.3.30
   ATP [cytoplasm] + Fe3+ [periplasm] + H2O [cytoplasm] → ADP [cytoplasm] + Fe3+ [cytoplasm] + H+ [cytoplasm] + phosphate [cytoplasm]

122. iron III transport, periplasmatic
   Fe3+ [periplasm] → Fe3+ [cytoplasm]

123. Ferrichrome diffusion extracellular to periplasm
   Ferrichrome [extracellular] ⇌ Ferrichrome [periplasm]

124. Ferrichrome transport via ABC module, periplasmatic, EC 3.6.3.34
   ATP [cytoplasm] + Ferrichrome [periplasm] + H2O [cytoplasm] → ADP [cytoplasm] + Ferrichrome [cytoplasm] + H+ [cytoplasm] + phosphate [cytoplasm]

125. Folate diffusion extracellular to periplasm
   Folate [extracellular] ⇌ Folate [periplasm]

126. FOLt, periplasmatic
   Folate [periplasm] + H+ [periplasm] ⇌ Folate [cytoplasm] + H+ [cytoplasm]

127. D-Fructose diffusion extracellular to periplasm
   D-Fructose [extracellular] ⇌ D-Fructose [periplasm]

128. D-fructose transport via PEP:Pyr PTS, periplasmatic
   D-Fructose [periplasm] + Phosphoenolpyruvate [cytoplasm] → D-Fructose 1-phosphate [cytoplasm] + Pyruvate [cytoplasm]

129. Fumarate diffusion extracellular to periplasm
   Fumarate [extracellular] ⇌ Fumarate [periplasm]

130. Fumarate transport via proton symport (2 H), periplasmatic
   Fumarate [periplasm] + 2 H+ [periplasm] → Fumarate [cytoplasm] + 2 H+ [cytoplasm]

131. fumarate reversible transport via symport, periplasmatic
   Fumarate [periplasm] + H+ [periplasm] ⇌ Fumarate [cytoplasm] + H+ [cytoplasm]

132. D-Galactonate diffusion extracellular to periplasm
   D-Galactonate [extracellular] ⇌ D-Galactonate [periplasm]

133. D-galactonate transport via proton symport, reversible, periplasmatic
   D-Galactonate [periplasm] + H+ [periplasm] ⇌ D-Galactonate [cytoplasm] + H+ [cytoplasm]

134. D-Galactarate diffusion extracellular to periplasm
   D-Galactarate [extracellular] ⇌ D-Galactarate [periplasm]

135. galactarate transport in via proton symport, periplasmatic
   D-Galactarate [periplasm] + H+ [periplasm] ⇌ D-Galactarate [cytoplasm] + H+ [cytoplasm]

136. galactitol diffusion extracellular to periplasm
   galactitol [extracellular] ⇌ galactitol [periplasm]

137. Galactitol transport via PEP:Pyr PTS, periplasmatic
   galactitol [periplasm] + Phosphoenolpyruvate [cytoplasm] → Galactitol 1-phosphate [cytoplasm] + Pyruvate [cytoplasm]

138. galacturonate transport in via proton symport, periplasmatic
   D-Galacturonate [cytoplasm] + H+ [cytoplasm] ⇌ D-Galacturonate [periplasm] + H+ [periplasm]

139. D-Galacturonate diffusion extracellular to periplasm
   D-Galacturonate [extracellular] ⇌ D-Galacturonate [periplasm]

140. D-Galactose diffusion extracellular to periplasm
   D-Galactose [extracellular] ⇌ D-Galactose [periplasm]

141. D-galactose transport via ABC system, periplasmatic, EC 3.6.3.17
   ATP [cytoplasm] + D-Galactose [periplasm] + H2O [cytoplasm] → ADP [cytoplasm] + D-Galactose [cytoplasm] + H+ [cytoplasm] + phosphate [cytoplasm]

142. D-Glucosamine diffusion extracellular to periplasm
   D-Glucosamine [extracellular] ⇌ D-Glucosamine [periplasm]

143. D-glucosamine transport via PEP:Pyr PTS, periplasmatic
   D-Glucosamine [periplasm] + Phosphoenolpyruvate [cytoplasm] → D-Glucosamine 6-phosphate [cytoplasm] + Pyruvate [cytoplasm]

144. glycolaldehyde diffusion extracellular to periplasm
   glycolaldehyde [extracellular] ⇌ glycolaldehyde [periplasm]

145. Glycoaldehydye reversible transport, periplasmatic
   glycolaldehyde [periplasm] ⇌ glycolaldehyde [cytoplasm]

146. D-gluconate diffusion extracellular to periplasm
   D-gluconate [extracellular] ⇌ D-gluconate [periplasm]

147. D-gluconate transport via proton symport, reversible, periplasmatic
   D-gluconate [periplasm] + H+ [periplasm] ⇌ D-gluconate [cytoplasm] + H+ [cytoplasm]

148. D-glucarate(2-) diffusion extracellular to periplasm
   D-glucarate(2-) [extracellular] ⇌ D-glucarate(2-) [periplasm]

149. glucarate transport in via proton symport, periplasmatic
   D-glucarate(2-) [periplasm] + H+ [periplasm] ⇌ D-glucarate(2-) [cytoplasm] + H+ [cytoplasm]

150. D-glucuronate diffusion extracellular to periplasm
   D-glucuronate [extracellular] ⇌ D-glucuronate [periplasm]

151. glucuronate transport in via proton symport, periplasmatic
   D-glucuronate [periplasm] + H+ [periplasm] ⇌ D-glucuronate [cytoplasm] + H+ [cytoplasm]

152. D-glucose diffusion extracellular to periplasm
   D-glucose [extracellular] ⇌ D-glucose [periplasm]

153. D-glucose transport via ABC system, periplasmatic, EC 3.6.3.17
   ATP [cytoplasm] + D-glucose [periplasm] + H2O [cytoplasm] → ADP [cytoplasm] + D-glucose [cytoplasm] + H+ [cytoplasm] + phosphate [cytoplasm]

154. D-glucose transport via PEP:Pyr PTS, periplasmatic
   D-glucose [periplasm] + Phosphoenolpyruvate [cytoplasm] → D-Glucose 6-phosphate [cytoplasm] + Pyruvate [cytoplasm]

155. L-glutamate diffusion extracellular to periplasm
   L-glutamate [extracellular] ⇌ L-glutamate [periplasm]

156. L-glutamate transport via ABC system, periplasmatic, EC 3.6.3.21
   ATP [cytoplasm] + L-glutamate [periplasm] + H2O [cytoplasm] → ADP [cytoplasm] + L-glutamate [cytoplasm] + H+ [cytoplasm] + phosphate [cytoplasm]

157. L-glutamate transport via proton symport, reversible, periplasmatic
   L-glutamate [periplasm] + H+ [periplasm] ⇌ L-glutamate [cytoplasm] + H+ [cytoplasm]

158. Major Facilitator (Mfs) Tcdb:2.A.18.6.3, periplasmatic
   L-glutamate [periplasm] + Sodium [periplasm] → L-glutamate [cytoplasm] + Sodium [cytoplasm]

159. Glycyl-L-asparagine diffusion extracellular to periplasm
   Glycyl-L-asparagine [extracellular] ⇌ Glycyl-L-asparagine [periplasm]

160. Glycyl-L-asparagine transport via ABC system, periplasmatic
   ATP [cytoplasm] + Glycyl-L-asparagine [periplasm] + H2O [cytoplasm] → ADP [cytoplasm] + Glycyl-L-asparagine [cytoplasm] + H+ [cytoplasm] + phosphate [cytoplasm]

161. Glycyl-L-aspartate diffusion extracellular to periplasm
   Glycyl-L-aspartate [extracellular] ⇌ Glycyl-L-aspartate [periplasm]

162. Glycyl-L-aspartate transport via ABC system, periplasmatic
   ATP [cytoplasm] + Glycyl-L-aspartate [periplasm] + H2O [cytoplasm] → ADP [cytoplasm] + Glycyl-L-aspartate [cytoplasm] + H+ [cytoplasm] + phosphate [cytoplasm]

163. glycine betaine diffusion extracellular to periplasm
   glycine betaine [extracellular] ⇌ glycine betaine [periplasm]

164. Glycine betaine transport via ABC system, periplasmatic
   ATP [cytoplasm] + glycine betaine [periplasm] + H2O [cytoplasm] → ADP [cytoplasm] + glycine betaine [cytoplasm] + H+ [cytoplasm] + phosphate [cytoplasm]

165. Glycerol 3-phosphate diffusion extracellular to periplasm
   Glycerol 3-phosphate [extracellular] ⇌ Glycerol 3-phosphate [periplasm]

166. sn-Glycerol 3-phosphate transport via ABC system, periplasmatic, EC 3.6.3.20
   ATP [cytoplasm] + Glycerol 3-phosphate [periplasm] + H2O [cytoplasm] → ADP [cytoplasm] + Glycerol 3-phosphate [cytoplasm] + H+ [cytoplasm] + phosphate [cytoplasm]

167. glycerol-3-phosphate transport in via proton symport irreversible, periplasmatic
   Glycerol 3-phosphate [periplasm] + H+ [periplasm] → Glycerol 3-phosphate [cytoplasm] + H+ [cytoplasm]

168. Gly-Cys diffusion extracellular to periplasm
   Gly-Cys [extracellular] ⇌ Gly-Cys [periplasm]

169. Gly-Cys ABC transporter, periplasmatic
   ATP [cytoplasm] + Gly-Cys [periplasm] + H2O [cytoplasm] → ADP [cytoplasm] + Gly-Cys [cytoplasm] + H+ [cytoplasm] + phosphate [cytoplasm]

170. Glycerol diffusion extracellular to periplasm
   Glycerol [extracellular] ⇌ Glycerol [periplasm]

171. Glycerol Transport via Channel, periplasmatic
   Glycerol [cytoplasm] ⇌ Glycerol [periplasm]

172. Glycyl-L-glutamine diffusion extracellular to periplasm
   Glycyl-L-glutamine [extracellular] ⇌ Glycyl-L-glutamine [periplasm]

173. Glycyl-L-glutamine transport via ABC system, periplasmatic
   ATP [cytoplasm] + Glycyl-L-glutamine [periplasm] + H2O [cytoplasm] → ADP [cytoplasm] + Glycyl-L-glutamine [cytoplasm] + H+ [cytoplasm] + phosphate [cytoplasm]

Subsystem: Transport, periplasmatic